Cardiolipin Biosynthesis CL(18:0/22:5(7Z,10Z,13Z,16Z,19Z)/18:1(9Z)/20:5(5Z,8Z,11Z,14Z,17Z)) (PW215218)

Organism: Homo sapiens
Category: Metabolic

Summary
Cardiolipin (CL) is an important component of the inner mitochondrial membrane where it constitutes about 20% of the total lipid composition. It is essential for the optimal function of numerous enzymes that are involved in mitochondrial energy metabolism (Wikipedia). Cardiolipin biosynthesis occurs mainly in the mitochondria, but there also exists an alternative synthesis route for CDP-diacylglycerol that takes place in the endoplasmic reticulum. This second route may supplement this pathway. All membrane-localized enzymes are coloured dark green in the image. First, dihydroxyacetone phosphate (or glycerone phosphate) from glycolysis is used by the cytosolic enzyme glycerol-3-phosphate dehydrogenase [NAD(+)] to synthesize sn-glycerol 3-phosphate. Second, the mitochondrial outer membrane enzyme glycerol-3-phosphate acyltransferase esterifies an acyl-group to the sn-1 position of sn-glycerol 3-phosphate to form 1-acyl-sn-glycerol 3-phosphate (lysophosphatidic acid or LPA). Third, the enzyme 1-acyl-sn-glycerol-3-phosphate acyltransferase converts LPA into phosphatidic acid (PA or 1,2-diacyl-sn-glycerol 3-phosphate) by esterifying an acyl-group to the sn-2 position of the glycerol backbone. PA is then transferred to the inner mitochondrial membrane to continue cardiolipin synthesis. Fourth, magnesium-dependent phosphatidate cytidylyltransferase catalyzes the conversion of PA into CDP-diacylglycerol. Fifth, CDP-diacylglycerol--glycerol-3-phosphate 3-phosphatidyltransferase synthesizes phosphatidylglycerophosphate (PGP). Sixth, phosphatidylglycerophosphatase and protein-tyrosine phosphatase dephosphorylates PGP to form phosphatidylglycerol (PG). Last, cardiolipin synthase catalyzes the synthesis of cardiolipin by transferring a phosphatidyl group from a second CDP-diacylglycerol to PG. It requires a divalent metal cation cofactor.

Reactions among these elements
1. Dihydroxyacetone phosphate + NADH => Glycerol 3-phosphate + NAD; catalyst: Glycerol-3-phosphate dehydrogenase [NAD(+)], cytoplasmic (GPD1)
2. LysoPA(18:0/0:0) + Clupanodonoyl-CoA => PA(18:0/22:5(7Z,10Z,13Z,16Z,19Z)) + Coenzyme A; catalyst: 1-Acyl-sn-glycerol-3-phosphate acyltransferase epsilon (AGPAT5)
3. Cytidine triphosphate + PA(18:0/22:5(7Z,10Z,13Z,16Z,19Z)) => Pyrophosphate + CDP-DG(18:0/22:5(7Z,10Z,13Z,16Z,19Z)); catalyst: Phosphatidate cytidylyltransferase 2 (CDS2)
4. CDP-DG(18:0/22:5(7Z,10Z,13Z,16Z,19Z)) + Glycerol 3-phosphate => PGP(18:0/22:5(7Z,10Z,13Z,16Z,19Z)) + Cytidine monophosphate; catalyst: CDP-diacylglycerol--glycerol-3-phosphate 3-phosphatidyltransferase, mitochondrial (PGS1)

Proteins
Glycerol-3-phosphate dehydrogenase [NAD(+)], cytoplasmic (GPD1, P21695); 1-Acyl-sn-glycerol-3-phosphate acyltransferase epsilon (AGPAT5, Q9NUQ2); Phosphatidate cytidylyltransferase 2 (CDS2, O95674); CDP-diacylglycerol--glycerol-3-phosphate 3-phosphatidyltransferase, mitochondrial (PGS1, Q32NB8); Phosphatidylglycerophosphatase and protein-tyrosine phosphatase 1 (PTPMT1, Q8WUK0); Cardiolipin synthase (CRLS1, Q9UJA2); Glycerol-3-phosphate acyltransferase

Genes in the diagram
GPAM

Metabolites
CDP-DG(18:0/22:5(7Z,10Z,13Z,16Z,19Z)); CDP-DG(18:1(9Z)/20:5(5Z,8Z,11Z,14Z,17Z)); Clupanodonoyl-CoA; Coenzyme A; Cytidine monophosphate; Cytidine triphosphate; Dihydroxyacetone phosphate; Glycerol 3-phosphate; Heptadecanoyl-CoA; Hydrogen Ion; LysoPA(18:0/0:0); NAD; NADH; PA(18:0/22:5(7Z,10Z,13Z,16Z,19Z)); PG(16:0/16:0); PGP(18:0/22:5(7Z,10Z,13Z,16Z,19Z)); Phosphate; Pyrophosphate; Water

References
PMID 16678169, PMID 21173190, PMID 22409430, PMID 16460752